# Cardiolipin Biosynthesis CL(a-13:0/i-20:0/a-21:0/i-20:0) (SMP0047922, PW048828)

Organism: Homo sapiens
Category: Disease

## Summary
Cardiolipin (CL) is an important component of the inner mitochondrial membrane where it constitutes about 20% of the total lipid composition. It is essential for the optimal function of numerous enzymes that are involved in mitochondrial energy metabolism. (Wikipedia) Cardiolipin biosynthesis occurs mainly in the mitochondria, but there also exists an alternative synthesis route for CDP-diacylglycerol that takes place in the endoplasmic reticulum. This second route may supplement this pathway. All membrane-localized enzymes are coloured dark green in the image. First, dihydroxyacetone phosphate (or glycerone phosphate) from glycolysis is used by the cytosolic enzyme glycerol-3-phosphate dehydrogenase [NAD(+)] to synthesize sn-glycerol 3-phosphate. Second, the mitochondrial outer membrane enzyme glycerol-3-phosphate acyltransferase esterifies an acyl-group to the sn-1 position of sn-glycerol 3-phosphate to form 1-acyl-sn-glycerol 3-phosphate (lysophosphatidic acid or LPA). Third, the enzyme 1-acyl-sn-glycerol-3-phosphate acyltransferase converts LPA into phosphatidic acid (PA or 1,2-diacyl-sn-glycerol 3-phosphate) by esterifying an acyl-group to the sn-2 position of the glycerol backbone. PA is then transferred to the inner mitochondrial membrane to continue cardiolipin synthesis. Fourth, magnesium-dependent phosphatidate cytidylyltransferase catalyzes the conversion of PA into CDP-diacylglycerol. Fifth, CDP-diacylglycerol--glycerol-3-phosphate 3-phosphatidyltransferase synthesizes phosphatidylglycerophosphate (PGP). Sixth, phosphatidylglycerophosphatase and protein-tyrosine phosphatase dephosphorylates PGP to form phosphatidylglycerol (PG). Last, cardiolipin synthase catalyzes the synthesis of cardiolipin by transferring a phosphatidyl group from a second CDP-diacylglycerol to PG. It requires a divalent metal cation cofactor. Newly synthesized cardiolipins undergo remodeling, a process carried out by the enzyme tafazzin. A mutated tafazzin gene disrupts this post-synthetic remodeling and causes Barth syndrome (BTHS), an X-linked human disease (PMID: 16973164). BTHS patients seem to lack acyl specificity and consequently, many potential cardiolipin species can exist (PMID: 16226238).

## Reactions
1. NADH + Dihydroxyacetone phosphate + Hydrogen Ion => NAD + Glycerol 3-phosphate; catalysed by Glycerol-3-phosphate dehydrogenase [NAD(+)], cytoplasmic (GPD1)
2. Anteisotridecanoyl-CoA + Glycerol 3-phosphate => Coenzyme A + LPA(a-13:0/0:0); catalysed by Glycerol-3-phosphate acyltransferase 1, mitochondrial (GPAM)
3. LPA(a-13:0/0:0) + Isoeicosanoyl-CoA => Coenzyme A + PA(a-13:0/i-20:0); catalysed by 1-acyl-sn-glycerol-3-phosphate acyltransferase epsilon (AGPAT5)
4. Cytidine triphosphate + PA(a-13:0/i-20:0) => CDP-DG(a-13:0/i-20:0) + Pyrophosphate; catalysed by Phosphatidate cytidylyltransferase 2 (CDS2); EC 2.7.7.41
5. CDP-DG(a-13:0/i-20:0) + Glycerol 3-phosphate => Cytidine monophosphate + PGP(a-13:0/i-20:0); catalysed by CDP-diacylglycerol--glycerol-3-phosphate 3-phosphatidyltransferase, mitochondrial (PGS1); EC 2.7.8.5
6. Water + PGP(a-13:0/i-20:0) => PG(a-13:0/i-20:0) + Phosphate; catalysed by Phosphatidylglycerophosphatase and protein-tyrosine phosphatase 1 (PTPMT1)
7. CDP-DG(a-21:0/i-20:0) + PG(a-13:0/i-20:0) => Cytidine monophosphate + CL(a-13:0/i-20:0/a-21:0/i-20:0); catalysed by Cardiolipin synthase (CRLS1)

## Linked pathways
Glycolysis via Dihydroxyacetone phosphate

## Proteins
Phosphatidate cytidylyltransferase 2 (CDS2, O95674); Cardiolipin synthase (CRLS1, Q9UJA2); CDP-diacylglycerol--glycerol-3-phosphate 3-phosphatidyltransferase, mitochondrial (PGS1, Q32NB8); Glycerol-3-phosphate acyltransferase 1, mitochondrial (GPAM, Q9HCL2); Glycerol-3-phosphate dehydrogenase [NAD(+)], cytoplasmic (GPD1, P21695); Phosphatidylglycerophosphatase and protein-tyrosine phosphatase 1 (PTPMT1, Q8WUK0); 1-acyl-sn-glycerol-3-phosphate acyltransferase epsilon (AGPAT5, Q9NUQ2)

## Metabolites
Anteisotridecanoyl-CoA; CDP-DG(a-13:0/i-20:0); CDP-DG(a-21:0/i-20:0); CL(a-13:0/i-20:0/a-21:0/i-20:0); Coenzyme A; Cytidine monophosphate; Cytidine triphosphate; Dihydroxyacetone phosphate; Glycerol 3-phosphate; Hydrogen Ion; Isoeicosanoyl-CoA; LPA(a-13:0/0:0); NAD; NADH; PA(a-13:0/i-20:0); PG(a-13:0/i-20:0); PGP(a-13:0/i-20:0); Phosphate; Pyrophosphate; Water

## References
PMID 16678169, PMID 21173190, PMID 22409430, PMID 18238778, PMID 16460752, PMID 24549054, PMID 7772607, PMID 14702039, PMID 17974005